Nitrogen cycle - Sphingomonas degradans CJ20
KEGG pathway sder01310
Organism: Sphingomonas degradans CJ20
Derived from the reference map by orthology, which does not show that the pathway is active here.
Only part of this genome's gene assignments is listed here.
Class: Pathway map

Reactions:
* Nitrite => Ammonia. Ammonia + 3 NAD+ + 2 H2O <=> Nitrite + 3 NADH + 3 H+ (R00787, EC 1.7.1.4). Catalysed by nitrite reductase [NAD(P)H] large subunit: nirB (ACG3SL_17515).

Modules complete in this genome:
* Assimilatory nitrate reduction, nitrate => ammonia (M00531)
